Lactobacillus murinus ASF361 (Tjmoutinho/Lactobacillus): genome-scale metabolic model of Ligilactobacillus murinus ASF361
File 1235801.4.xml in the GitHub repository Tjmoutinho/Lactobacillus.

The model has 997 reactions, 1074 metabolites and 451 genes. Metabolites by compartment: cytosol 984, extracellular 90.
The model file names no subsystems; reactions are grouped by the subsystem or pathway that their identifiers have in BiGG, VMH, KEGG or MetaCyc, so a group may be only a fragment of its pathway.

Subsystems (reactions, genes):
- Reactions with no subsystem: 309, 182
- Transport: 93, 69
- Exchange and demand reactions: 91, 0
- Purine metabolism: 48, 39
- Pyrimidine metabolism: 36, 34
- Glycolysis / Gluconeogenesis: 22, 27
- Galactose metabolism: 20, 17
- Fatty acid biosynthesis: 17, 3
- Glycine, serine and threonine metabolism: 16, 18
- Amino sugar and nucleotide sugar metabolism: 16, 17
- Porphyrin and chlorophyll metabolism: 15, 3
- Starch and sucrose metabolism: 12, 11
- Ubiquinone and other terpenoid-quinone biosynthesis: 12, 5
- Pentose phosphate pathway: 12, 14
- Alanine, aspartate and glutamate metabolism: 11, 11
- Pantothenate and CoA biosynthesis: 10, 5
- One carbon pool by folate: 10, 6
- Nicotinate and nicotinamide metabolism: 10, 8
- Arginine and proline metabolism: 9, 6
- Glycerophospholipid metabolism: 9, 6
- Propanoate metabolism: 8, 10
- Pentose and glucuronate interconversions: 8, 8
- Cysteine and methionine metabolism: 8, 8
- Terpenoid backbone biosynthesis: 8, 8
- Peptidoglycan biosynthesis: 7, 5
- Lysine biosynthesis: 7, 4
- Vitamin B6 metabolism: 7, 6
- Fructose and mannose metabolism: 7, 7
- Pyruvate metabolism: 7, 8
- Naphthalene degradation: 7, 4
- Primary bile acid biosynthesis: 6, 5
- Anthocyanin biosynthesis: 6, 1
- Sphingolipid metabolism: 4, 4
- Glutathione metabolism: 4, 5
- Atrazine degradation: 4, 3
- Geraniol degradation: 4, 2
- Steroid biosynthesis: 4, 1
- Retinol metabolism: 4, 4
- Histidine metabolism: 4, 4
- Valine, leucine and isoleucine degradation: 3, 1
- Butanoate metabolism: 3, 2
- Streptomycin biosynthesis: 3, 4
- Drug metabolism - cytochrome P450: 3, 3
- Thiamine metabolism: 3, 3
- D-Glutamine and D-glutamate metabolism: 3, 3
- Limonene and pinene degradation: 2, 1
- Methane metabolism: 2, 4
- beta-Alanine metabolism: 2, 2
- Taurine and hypotaurine metabolism: 2, 4
- Inositol phosphate metabolism: 2, 1
- Phenylalanine metabolism: 2, 2
- Riboflavin metabolism: 2, 1
- Carbon fixation in photosynthetic organisms: 2, 2
- Ether lipid metabolism: 2, 1
- Ascorbate and aldarate metabolism: 2, 2
- Polycyclic aromatic hydrocarbon degradation: 2, 1
- Lysine degradation: 2, 1
- Chloroalkane and chloroalkene degradation: 2, 3
- Fatty Acid Degradation: 2, 3
- Tryptophan metabolism: 2, 1
- D-Alanine metabolism: 2, 2
- Carotenoid biosynthesis: 2, 3
- Glycosphingolipid biosynthesis - ganglio series: 2, 2
- Glycerolipid metabolism: 2, 4
- Drug metabolism - other enzymes: 2, 2
- Folate biosynthesis: 2, 1
- glycine betaine biosynthesis IV (from glycine): 2, 0
- superpathway of chorismate metabolism: 2, 0
- S-adenosyl-L-methionine cycle I: 1, 1
- (aminomethyl)phosphonate degradation: 1, 1
- Phosphonate and phosphinate metabolism: 1, 1
- pyruvate fermentation to opines: 1, 1
- L-proline biosynthesis II (from arginine): 1, 1
- poly(ribitol phosphate) wall teichoic acid biosynthesis I (B. subtilis): 1, 1
- fructan biosynthesis: 1, 1
- glycerol degradation I: 1, 1
- citrate lyase activation: 1, 1
- Clavulanic acid biosynthesis: 1, 2
- Synthesis and degradation of ketone bodies: 1, 1
- Lipoic acid metabolism: 1, 1
- succinoglycan biosynthesis: 1, 2
- Flavone and flavonol biosynthesis: 1, 1
- rubber biosynthesis: 1, 1
- Nitrogen metabolism: 1, 1
- Phenylalanine, tyrosine and tryptophan biosynthesis: 1, 1
- Glyoxylate and dicarboxylate metabolism: 1, 1
- sophoraflavanone G biosynthesis: 1, 1
- heterolactic fermentation: 1, 1
- ATP biosynthesis: 1, 5
- Lipopolysaccharide biosynthesis: 1, 1
- superpathway of methylglyoxal degradation: 1, 1
- aerobic respiration I (cytochrome c): 1, 1
- dibenzothiophene desulfurization: 1, 1
- lactose degradation II: 1, 1
- Cyanoamino acid metabolism: 1, 1
- Metabolism of xenobiotics by cytochrome P450: 1, 3
- L-methionine salvage from L-homocysteine: 1, 1
- vicianin bioactivation: 1, 1
- L-lysine biosynthesis V: 1, 1
- C5-Branched dibasic acid metabolism: 1, 1
- Tyrosine metabolism: 1, 3
- sedoheptulose bisphosphate bypass: 1, 3
- pentose phosphate pathway (oxidative branch) I: 1, 1
- 2'-deoxymugineic acid phytosiderophore biosynthesis: 1, 1
- superpathway of pentose and pentitol degradation: 1, 1
- L-isoleucine degradation I: 1, 0
- L-leucine degradation I: 1, 0
- superpathway of ergosterol biosynthesis I: 1, 0
- enterobacterial common antigen biosynthesis: 1, 0

Biomass reaction GramPositiveBiomass auto biomass: 41.2914 ATP + 0.00793966 NAD + 0.00793966 NADP + 0.00793966 CoA + 0.00793966 FAD + 0.00793966 Pyridoxal phosphate + 0.00793966 S-Adenosyl-L-methionine + 0.261005 L-Glutamate + 0.00793966 Heme + 0.00793966 Mn2+ + 0.409331 Glycine + 0.00793966 Zn2+ + 0.267561 L-Alanine + 0.0424026 GTP + 0.323695 L-Lysine + 0.148326 L-Aspartate + 0.00793966 GSH + 0.00793966 Sulfate + 0.193398 L-Arginine + 0.0261242 CTP + 0.261005 L-Glutamine + 0.216753 L-Serine + 0.00793966 TPP + 0.00793966 Cu2+ + 0.113498 L-Methionine + 0.0282247 UTP + 0.00793966 Ca2+ + 0.0544956 L-Tryptophan + 0.176189 L-Phenylalanine + 41.257 H+ + 0.11104 L-Tyrosine + 0.056954 L-Cysteine + 0.00793966 Tetrahydrofolate + 0.00793966 Cl- + 0.34746 L-Leucine + 0.0161365 dATP + 0.00793966 Putrescine + 0.0819482 L-Histidine + 0.161028 L-Proline + 0.148326 L-Asparagine + 0.00793966 Co2+ + 0.307716 L-Valine + 0.186842 L-Threonine + 0.00793966 Calomide + 0.00793966 10-Formyltetrahydrofolate + 0.00793966 K+ + 0.00793966 Riboflavin + 0.0107397 dGTP + 0.00793966 Mg + 0.00793966 Spermidine + 0.270429 L-Isoleucine + 0.00793966 5-Methyltetrahydrofolate + 0.0107397 dCTP + 0.0161365 TTP + 0.00793966 Siroheme + 0.00180606 Bactoprenyl diphosphate + 0.00793966 Fe2+ + 0.00793966 fe3 + 0.00180606 tcam + 0.00793966 ACP + 0.00793966 2-Demethylmenaquinone 8 + 0.00793966 Menaquinone 8 + 0.00858713 phosphatidylethanolamine dioctadecanoyl + 0.00858713 Phosphatidylglycerol dioctadecanoyl + 0.00793966 Ubiquinone-8 + 0.00180606 Peptidoglycan polymer (n subunits) + 0.00180606 glycerol teichoic acid (n=45), linked, unsubstituted + 0.00180606 glycerol teichoic acid (n=45), linked, D-ala substituted + 0.00180606 glycerol teichoic acid (n=45), linked, glucose substituted + 0.00858713 Diisoheptadecanoylphosphatidylethanolamine + 0.00858713 Dianteisoheptadecanoylphosphatidylethanolamine + 0.00858713 Diisoheptadecanoylphosphatidylglycerol + 0.00858713 Dianteisoheptadecanoylphosphatidylglycerol + 0.00180606 Stearoyllipoteichoic acid (n=24), linked, unsubstituted + 0.00180606 Isoheptadecanoyllipoteichoic acid (n=24), linked, unsubstituted + 0.00180606 Anteisoheptadecanoyllipoteichoic acid (n=24), linked, unsubstituted + 0.00180606 Stearoyllipoteichoic acid (n=24), linked, glucose substituted + 0.00180606 Isoheptadecanoyllipoteichoic acid (n=24), linked, glucose substituted + 0.00180606 Anteisoheptadecanoyllipoteichoic acid (n=24), linked, glucose substituted + 0.00180606 Stearoyllipoteichoic acid (n=24), linked, N-acetyl-D-glucosamine + 0.00180606 Isoheptadecanoyllipoteichoic acid (n=24), linked, N-acetyl-D-glucosamine + 0.00180606 Anteisoheptadecanoyllipoteichoic acid (n=24), linked, N-acetyl-D-glucosamine + 0.00180606 Stearoyllipoteichoic acid (n=24), linked, D-alanine substituted + 0.00180606 Isoheptadecanoyllipoteichoic acid (n=24), linked, D-alanine substituted + 0.00180606 Anteisoheptadecanoyllipoteichoic acid (n=24), linked, D-alanine substituted + 0.00858713 Stearoylcardiolipin (B. subtilis) + 0.00858713 Isoheptadecanoylcardiolipin (B. subtilis) + 0.00858713 Anteisoheptadecanoylcardiolipin (B. subtilis) + Protein biosynthesis + DNA replication + RNA transcription => 45.354 H2O + 41.257 ADP + 41.2491 Phosphate + 0.184899 PPi + 0.00793966 Dimethylbenzimidazole + 0.00793966 Cobinamide + Biomass + 0.00793966 apo-ACP + 0.00722423 Peptidoglycan polymer (n-1 subunits)